A KEGG organism pathway
Organism: Rhodococcus sp. WAY2 (Prokaryotes > Bacteria > Actinomycetota > Rhodococcus)
Derived from the reference map by orthology, which does not show that the pathway is active here.
Only part of this genome's gene assignments is listed here.

Reactions:
* myo-Inositol <=> 2,4,6/3,5-Pentahydroxycyclohexanone. myo-Inositol + NAD+ <=> 2,4,6/3,5-Pentahydroxycyclohexanone + NADH + H+ (R01183, EC 1.1.1.18). Catalysed by myo-inositol 2-dehydrogenase / D-chiro-inositol 1-dehydrogenase: iolG (GFS60_02400).
* 2,4,6/3,5-Pentahydroxycyclohexanone <=> 3D-3,5/4-Trihydroxycyclohexane-1,2-dione. 2,4,6/3,5-Pentahydroxycyclohexanone <=> 3D-3,5/4-Trihydroxycyclohexane-1,2-dione + H2O (R02782, EC 4.2.1.44). Catalysed by inosose dehydratase: iolE (GFS60_02401).
* 2-Deoxy-5-keto-D-gluconic acid => 2-Deoxy-5-keto-D-gluconic acid 6-phosphate. 2-Deoxy-5-keto-D-gluconic acid + ATP <=> 2-Deoxy-5-keto-D-gluconic acid 6-phosphate + ADP (R05661, EC 2.7.1.92). Catalysed by 5-dehydro-2-deoxygluconokinase: iolC (GFS60_02404).
* 3-Oxopropanoate => Acetyl-CoA. 3-Oxopropanoate + CoA + NAD+ <=> Acetyl-CoA + CO2 + NADH + H+ (R00705, EC 1.2.1.18, 1.2.1.27). Catalysed by malonate-semialdehyde dehydrogenase (acetylating) / methylmalonate-semialdehyde dehydrogenase: mmsA (GFS60_00145), mmsA (GFS60_02244).
* 3-Oxopropanoate => Acetyl-CoA. 3-Oxopropanoate + CoA + NADP+ <=> Acetyl-CoA + CO2 + NADPH + H+ (R00706, EC 1.2.1.18). Catalysed by malonate-semialdehyde dehydrogenase (acetylating) / methylmalonate-semialdehyde dehydrogenase: mmsA.
* Glycerone phosphate => D-Glyceraldehyde 3-phosphate. D-Glyceraldehyde 3-phosphate <=> Glycerone phosphate (R01015, EC 5.3.1.1). Catalysed by triosephosphate isomerase (TIM): tpiA (GFS60_03314).
* 1D-myo-Inositol 3-phosphate => 1-Phosphatidyl-1D-myo-inositol 3-phosphate. 1D-myo-Inositol 3-phosphate + CDP-diacylglycerol <=> 1-Phosphatidyl-1D-myo-inositol 3-phosphate + CMP (R13328, EC 2.7.8.-). Catalysed by phosphatidylinositol phosphate synthase: pgsA (GFS60_05975).
* D-Glucose 6-phosphate <=> 1D-myo-Inositol 3-phosphate (R07324, EC 5.5.1.4). Catalysed by myo-inositol-1-phosphate synthase: ino1 (GFS60_03473).
* 1D-chiro-Inositol <=> 1-Keto-D-chiro-inositol. 1D-chiro-Inositol + NAD+ <=> 1-Keto-D-chiro-inositol + NADH + H+ (R09951, EC 1.1.1.369). Catalysed by myo-inositol 2-dehydrogenase / D-chiro-inositol 1-dehydrogenase: iolG.

Name of this pathway: Inositol phosphate metabolism - Rhodococcus sp. WAY2
KEGG pathway rhwy00562
Class: Metabolism > Carbohydrate metabolism
